eciSM966 (ecModels, model): genome-scale metabolic model of an organism that the file does not name

The model has 5531 reactions, 2779 metabolites and 992 genes. Metabolites by compartment: cytoplasm 2018, mitochondrion 461, extracellular 223, endoplasmic Reticulum 77.

Subsystems (reactions, genes):
- Transport reactions (diffusion): 823, 104
- Reactions with no subsystem: 716, 691
- Transport reactions (facilitated diffusion): 391, 110
- Transport reaction (active diffusion): 381, 39
- Exchange reactions: 362, 0
- Fatty acid biosynthesis: 297, 7
- Other reactions: 256, 110
- Purine metabolism: 163, 62
- Pyrimidine metabolism: 158, 36
- Fatty acid elongation: 121, 5
- Glycine, serine and threonine metabolism: 101, 34
- Cysteine and methionine metabolism: 86, 27
- Glycolysis / Gluconeogenesis: 82, 47
- Glycerophospholipid metabolism: 80, 29
- Citrate cycle (TCA cycle): 63, 21
- Tyrosine metabolism: 60, 14
- N-Glycan biosynthesis: 58, 20
- Alanine, aspartate and glutamate metabolism: 57, 23
- Glycerolipid metabolism: 48, 28
- Arginine and proline metabolism: 48, 28
- Lysine degradation: 45, 11
- Aminoacyl-tRNA biosynthesis: 38, 26
- Valine, leucine and isoleucine degradation: 36, 4
- Valine, leucine and isoleucine biosynthesis: 36, 12
- Biosynthesis of unsaturated fatty acids: 35, 8
- Phenylalanine, tyrosine and tryptophan biosynthesis: 33, 14
- Inositol phosphate metabolism: 32, 17
- Sphingolipid metabolism: 31, 18
- One carbon pool by folate: 31, 10
- Propanoate metabolism: 31, 9
- Pentose phosphate pathway: 29, 16
- Phenylalanine metabolism: 29, 18
- Other types of O-glycan biosynthesis: 28, 11
- Amino sugar and nucleotide sugar metabolism: 27, 13
- Pyruvate metabolism: 26, 11
- Histidine metabolism: 26, 16
- Nicotinate and nicotinamide metabolism: 26, 13
- Ubiquinone and other terpenoid-quinone biosynthesis: 26, 11
- Folate biosynthesis: 26, 7
- Fructose and mannose metabolism: 24, 13
- Oxidative phosphorylation: 24, 22
- alpha-Linolenic acid metabolism: 24, 2
- Glycosylphosphatidylinositol(GPI)-anchor biosynthesis: 24, 13
- Porphyrin and chlorophyll metabolism: 23, 15
- Starch and sucrose metabolism: 22, 13
- Methane metabolism: 21, 10
- Fatty acid metabolism: 20, 8
- Pentose and glucuronate interconversions: 18, 13
- Steroid biosynthesis: 18, 15
- Lysine biosynthesis: 18, 7
- Tryptophan metabolism: 18, 7
- Riboflavin metabolism: 18, 11
- Glutathione metabolism: 17, 11
- Terpenoid backbone biosynthesis: 17, 9
- Thiamine metabolism: 16, 6
- Retinol metabolism: 16, 7
- Vitamin B6 metabolism: 15, 6
- beta-Alanine metabolism: 13, 12
- Pantothenate and CoA biosynthesis: 13, 11
- Caprolactam degradation: 12, 13
- Selenocompound metabolism: 12, 7
- Aminobenzoate degradation: 10, 5
- Drug metabolism - cytochrome P450: 10, 9
- Nitrogen metabolism: 10, 4
- Galactose metabolism: 9, 7
- Primary bile acid biosynthesis: 9, 3
- Biomass formation: 9, 0
- Streptomycin biosynthesis: 9, 4
- Arachidonic acid metabolism: 8, 4
- Biotin metabolism: 8, 4
- Various types of N-glycan biosynthesis: 8, 3
- Geraniol degradation: 8, 2
- Butanoate metabolism: 7, 4
- Drug metabolism - other enzymes: 7, 3
- Carbon fixation in photosynthetic organisms: 6, 4
- Lipoic acid metabolism: 6, 2
- Toluene degradation: 6, 2
- Ascorbate and aldarate metabolism: 5, 2
- Steroid hormone biosynthesis: 4, 3
- Ether lipid metabolism: 4, 1
- Glyoxylate and dicarboxylate metabolism: 4, 3
- Sulfur metabolism: 4, 4
- Zeatin biosynthesis: 4, 1
- Limonene and pinene degradation: 4, 1
- Fluorobenzoate degradation: 4, 1
- Chlorocyclohexane and chlorobenzene degradation: 4, 1
- Naphthalene degradation: 4, 1
- Isomerization reactions: 3, 0
- Cyanoamino acid metabolism: 3, 2
- D-Arginine and D-ornithine metabolism: 2, 2
- Styrene degradation: 2, 2
- Phosphonate and phosphinate metabolism: 1, 1
- C5-Branched dibasic acid metabolism: 1, 2
- Synthesis and degradation of ketone bodies: 1, 1
- Taurine and hypotaurine metabolism: 1, 1
- Tetracycline biosynthesis: 1, 1

Biomass reaction biomass pseudoreaction: 1e-06 3,5-cyclic AMP [cytoplasm] + 59.276 ATP [cytoplasm] + 0.4946 carbohydrate [cytoplasm] + 1e-06 coenzyme A [cytoplasm] + 0.0026817 DNA [cytoplasm] + 1e-06 FAD [cytoplasm] + 1e-06 ferroheme b [mitochondrion] + 1e-06 glutathione [cytoplasm] + 59.276 H2O [cytoplasm] + 0.052356 lipid [cytoplasm] + 1e-06 NAD [cytoplasm] + 1e-06 NADP(+) [cytoplasm] + 0.39163 protein [cytoplasm] + 0.00099 riboflavin [cytoplasm] + 0.053498 RNA [cytoplasm] + 0.02 sulphate [cytoplasm] + 1e-06 THF [cytoplasm] + 1e-06 TTP [cytoplasm] => 59.276 ADP [cytoplasm] + biomass [extracellular] + 59.305 phosphate [cytoplasm]